A KEGG organism pathway
Organism: Blautia parvula (Prokaryotes > Bacteria > Clostridia > Blautia)
Projected from a reference pathway through KEGG orthologs, so not all of it need apply to this organism.

## Reaction sequence 1
1. Cob(II)yrinate a,c diamide => Adenosyl cobyrinate a,c diamide. 2 ATP + 2 Cob(II)yrinate a,c diamide + [Reduced NADPH---hemoprotein reductase] <=> 2 Triphosphate + 2 Adenosyl cobyrinate a,c diamide + [Oxidized NADPH---hemoprotein reductase] (R12184, EC 2.5.1.17). Catalysed by cob(I)alamin adenosyltransferase: LC508_23215.
2. Adenosyl cobyrinate a,c diamide => Adenosyl cobyrinate hexaamide. Adenosyl cobyrinate a,c diamide + 4 L-Glutamine + 4 ATP + 4 H2O <=> Adenosyl cobyrinate hexaamide + 4 L-Glutamate + 4 Orthophosphate + 4 ADP (R05225, EC 6.3.5.10). Catalysed by adenosylcobyric acid synthase: LC508_02910.
3. Adenosyl cobyrinate hexaamide => Adenosyl cobinamide. ATP + Adenosyl cobyrinate hexaamide + (R)-1-Aminopropan-2-ol <=> ADP + Orthophosphate + Adenosyl cobinamide (R07302, EC 6.3.1.10). Catalysed by adenosylcobinamide-phosphate synthase: cbiB (LC508_02900).
4. Adenosyl cobinamide => Adenosyl cobinamide phosphate. Adenosyl cobinamide + ATP <=> Adenosyl cobinamide phosphate + ADP (R05221, EC 2.7.1.156). Catalysed by adenosylcobinamide kinase / adenosylcobinamide-phosphate guanylyltransferase: LC508_02880. Alternatively: Adenosyl cobinamide + GTP <=> Adenosyl cobinamide phosphate + GDP (R06558, EC 2.7.1.156). Catalysed by adenosylcobinamide kinase / adenosylcobinamide-phosphate guanylyltransferase: LC508_02880.
  Alternative to steps 3-4: Adenosyl cobyrinate hexaamide => Adenosyl cobinamide phosphate. Adenosyl cobyrinate hexaamide + D-1-Aminopropan-2-ol O-phosphate + ATP <=> Adenosyl cobinamide phosphate + ADP + Orthophosphate (R06529, EC 6.3.1.10). Catalysed by adenosylcobinamide-phosphate synthase: cbiB.
5. Adenosyl cobinamide phosphate => Adenosine-GDP-cobinamide. Adenosyl cobinamide phosphate + GTP <=> Adenosine-GDP-cobinamide + Diphosphate (R05222, EC 2.7.7.62). Catalysed by adenosylcobinamide kinase / adenosylcobinamide-phosphate guanylyltransferase: LC508_02880.
6. New starting compound: Dimethylbenzimidazole => N1-(5-Phospho-alpha-D-ribosyl)-5,6-dimethylbenzimidazole. Nicotinate D-ribonucleotide + Dimethylbenzimidazole <=> Nicotinate + N1-(5-Phospho-alpha-D-ribosyl)-5,6-dimethylbenzimidazole + H+ (R04148, EC 2.4.2.21). Catalysed by nicotinate-nucleotide--dimethylbenzimidazole phosphoribosyltransferase: cobT (LC508_02875).
7. N1-(5-Phospho-alpha-D-ribosyl)-5,6-dimethylbenzimidazole => alpha-Ribazole. N1-(5-Phospho-alpha-D-ribosyl)-5,6-dimethylbenzimidazole + H2O <=> alpha-Ribazole + Orthophosphate (R04594, EC 3.1.3.73). Catalysed by alpha-ribazole phosphatase: LC508_02895.
8. Adenosine-GDP-cobinamide + alpha-Ribazole => Cobamide coenzyme. Cobamide coenzyme + GMP <=> Adenosine-GDP-cobinamide + alpha-Ribazole (R05223, EC 2.7.8.26). Catalysed by adenosylcobinamide-GDP ribazoletransferase: cobS (LC508_02885).

## Reaction sequence 2
1. L-Glutamine => Carbamoyl phosphate. 2 ATP + L-Glutamine + HCO3- + H2O <=> 2 ADP + Orthophosphate + L-Glutamate + Carbamoyl phosphate (R00575, EC 6.3.5.5). Catalysed by carbamoyl-phosphate synthase large subunit: carB (LC508_01680), carB (LC508_26930); carbamoyl-phosphate synthase small subunit: LC508_26925.
2. Carbamoyl phosphate => N-Carbamoyl-L-aspartate. Carbamoyl phosphate + L-Aspartate <=> Orthophosphate + N-Carbamoyl-L-aspartate (R01397, EC 2.1.3.2). Catalysed by aspartate carbamoyltransferase catalytic subunit: pyrB (LC508_02070); aspartate carbamoyltransferase regulatory subunit: LC508_02075.
3. N-Carbamoyl-L-aspartate => (S)-Dihydroorotate. (S)-Dihydroorotate + H2O <=> N-Carbamoyl-L-aspartate (R01993, EC 3.5.2.3). Catalysed by dihydroorotase: LC508_08685.
4. (S)-Dihydroorotate => Orotate. (S)-Dihydroorotate + NAD+ <=> Orotate + H+ + NADH (R01869, EC 1.3.1.14). Catalysed by dihydroorotate dehydrogenase electron transfer subunit: LC508_08675; dihydroorotate dehydrogenase (NAD+) catalytic subunit: LC508_08670.
5. Orotate + 5-Phospho-alpha-D-ribose 1-diphosphate => Orotidine 5'-phosphate. Orotidine 5'-phosphate + Diphosphate <=> Orotate + 5-Phospho-alpha-D-ribose 1-diphosphate (R01870, EC 2.4.2.10). Catalysed by orotate phosphoribosyltransferase: pyrE (LC508_08665).
6. Orotidine 5'-phosphate => UMP. Orotidine 5'-phosphate <=> UMP + CO2 (R00965, EC 4.1.1.23). Catalysed by orotidine-5'-phosphate decarboxylase: pyrF (LC508_08680).

## Reaction sequence 3
1. L-Aspartate => Iminoaspartate. L-Aspartate + Oxygen <=> Iminoaspartate + Hydrogen peroxide (R00481, EC 1.4.3.16). Catalysed by L-aspartate oxidase: LC508_24675.
2. Iminoaspartate => Quinolinate. Quinolinate + 2 H2O + Orthophosphate <=> Iminoaspartate + Glycerone phosphate (R04292, EC 2.5.1.72). Catalysed by quinolinate synthase: nadA (LC508_24670).
3. Quinolinate => Nicotinate D-ribonucleotide. Nicotinate D-ribonucleotide + Diphosphate + CO2 <=> Quinolinate + 5-Phospho-alpha-D-ribose 1-diphosphate (R03348, EC 2.4.2.19). Catalysed by nicotinate-nucleotide pyrophosphorylase (carboxylating): nadC (LC508_24680).
4. Nicotinate D-ribonucleotide => Deamino-NAD+. ATP + Nicotinate D-ribonucleotide <=> Diphosphate + Deamino-NAD+ (R03005, EC 2.7.7.18). Catalysed by nicotinate-nucleotide adenylyltransferase: nadD (LC508_04415).
5. Deamino-NAD+ => NAD+. ATP + Deamino-NAD+ + L-Glutamine + H2O <=> AMP + Diphosphate + NAD+ + L-Glutamate (R00257, EC 6.3.5.1). Catalysed by NAD+ synthase (glutamine-hydrolysing): LC508_14735.

## Reaction sequence 4 (genes listed for only part of it)
1. Uroporphyrinogen III => Precorrin 2. 2 S-Adenosyl-L-methionine + Uroporphyrinogen III <=> 2 S-Adenosyl-L-homocysteine + Precorrin 2 (R03194, EC 2.1.1.107). Catalysed by uroporphyrinogen III methyltransferase / synthase: cobA (LC508_02965).
2. Precorrin 2 => Sirohydrochlorin. Precorrin 2 + NAD+ <=> Sirohydrochlorin + NADH + H+ (R03947, EC 1.3.1.76). Catalysed by precorrin-2 dehydrogenase: LC508_02955.
3. Sirohydrochlorin => Cobalt-sirohydrochlorin. Sirohydrochlorin + Cobalt ion <=> Cobalt-sirohydrochlorin + 2 H+ (R05807, EC 4.99.1.3). Catalysed by sirohydrochlorin cobaltochelatase: LC508_02925.
4. Cobalt-sirohydrochlorin => Cobalt-factor III. Cobalt-sirohydrochlorin + S-Adenosyl-L-methionine <=> Cobalt-factor III + S-Adenosyl-L-homocysteine (R05808, EC 2.1.1.151). Catalysed by precorrin-2/cobalt-factor-2 C20-methyltransferase: cobI (LC508_02845).
5. Cobalt-factor III => Cobalt-precorrin 4. S-Adenosyl-L-methionine + Cobalt-factor III + Reduced acceptor <=> S-Adenosyl-L-homocysteine + Cobalt-precorrin 4 + Acceptor (R11580, EC 2.1.1.272). Catalysed by precorrin-3B C17-methyltransferase / cobalt-factor III methyltransferase: cobJ (LC508_02860).
6. Cobalt-precorrin 4 => Cobalt-precorrin 5A. Cobalt-precorrin 4 + S-Adenosyl-L-methionine <=> Cobalt-precorrin 5A + S-Adenosyl-L-homocysteine (R05810, EC 2.1.1.271). Catalysed by precorrin-4/cobalt-precorrin-4 C11-methyltransferase: cobM (LC508_02850).
7. Cobalt-precorrin 5A => Cobalt-precorrin 5B. Cobalt-precorrin 5A + H2O <=> Cobalt-precorrin 5B + Acetaldehyde (R07772, EC 3.7.1.12). Catalysed by cobalt-precorrin 5A hydrolase: LC508_02855.
8. Cobalt-precorrin 5B => Cobalt-precorrin 6. Cobalt-precorrin 5B + S-Adenosyl-L-methionine <=> Cobalt-precorrin 6 + S-Adenosyl-L-homocysteine (R07773, EC 2.1.1.195). Catalysed by cobalt-precorrin-5B (C1)-methyltransferase: cbiD (LC508_02840).
9. Cobalt-precorrin 6 => Cobalt-dihydro-precorrin 6. Reaction R05812. No gene is listed for this step.
10. Cobalt-dihydro-precorrin 6 => Cobalt-precorrin 7. Cobalt-dihydro-precorrin 6 + S-Adenosyl-L-methionine <=> Cobalt-precorrin 7 + S-Adenosyl-L-homocysteine + CO2 (R07774, EC 2.1.1.196). Catalysed by precorrin-6B C5,15-methyltransferase / cobalt-precorrin-6B C5,C15-methyltransferase: cobK (LC508_02865).
11. Cobalt-precorrin 7 => Cobalt-precorrin 8. Cobalt-precorrin 7 + S-Adenosyl-L-methionine <=> Cobalt-precorrin 8 + S-Adenosyl-L-homocysteine (R07775, EC 2.1.1.289). Catalysed by precorrin-6B C5,15-methyltransferase / cobalt-precorrin-6B C5,C15-methyltransferase: cobK.
12. Cobalt-precorrin 8 <=> Cobyrinate (R05814, EC 5.4.99.60). Catalysed by precorrin-8X/cobalt-precorrin-8 methylmutase: LC508_02915.
13. Cobyrinate => Cob(II)yrinate a,c diamide. Cobyrinate + 2 L-Glutamine + 2 ATP + 2 H2O <=> Cob(II)yrinate a,c diamide + 2 L-Glutamate + 2 ADP + 2 Orthophosphate (R05815, EC 6.3.5.11). Catalysed by cobyrinic acid a,c-diamide synthase: LC508_02870.

## Reaction sequence 5 (genes listed for only part of it)
1. Sulfur-carrier protein => Adenylyl-[sulfur-carrier protein]. Sulfur-carrier protein + ATP <=> Adenylyl-[sulfur-carrier protein] + Diphosphate (R07459, EC 2.7.7.73). Catalysed by sulfur carrier protein ThiS adenylyltransferase: thiF (LC508_21325).
2. Adenylyl-[sulfur-carrier protein] => Thiocarboxy-[sulfur-carrier protein]. [Enzyme]-S-sulfanylcysteine + Adenylyl-[sulfur-carrier protein] + Reduced acceptor <=> AMP + Thiocarboxy-[sulfur-carrier protein] + [Enzyme]-cysteine + Acceptor (R07461, EC 2.8.1.4). Catalysed by tRNA uracil 4-sulfurtransferase: thiI (LC508_13590).
3. New starting compound: L-Tyrosine => Iminoglycine. L-Tyrosine + S-Adenosyl-L-methionine + Reduced acceptor <=> Iminoglycine + 4-Cresol + 5'-Deoxyadenosine + L-Methionine + Acceptor (R10246, EC 4.1.99.19). Catalysed by 2-iminoacetate synthase: hydG (LC508_01280), thiH (LC508_21315).
4. 1-Deoxy-D-xylulose 5-phosphate + Iminoglycine + Thiocarboxy-[sulfur-carrier protein] => 2-[(2R,5Z)-2-Carboxy-4-methylthiazol-5(2H)-ylidene]ethyl phosphate. 1-Deoxy-D-xylulose 5-phosphate + Iminoglycine + Thiocarboxy-[sulfur-carrier protein] <=> 2-[(2R,5Z)-2-Carboxy-4-methylthiazol-5(2H)-ylidene]ethyl phosphate + Sulfur-carrier protein + 2 H2O (R10247, EC 2.8.1.10). Catalysed by thiazole synthase: LC508_21320.
5. 2-[(2R,5Z)-2-Carboxy-4-methylthiazol-5(2H)-ylidene]ethyl phosphate => 2-(2-Carboxy-4-methylthiazol-5-yl)ethyl phosphate. Reaction R09977. No gene is listed for this step.
6. New starting compound: Aminoimidazole ribotide => 4-Amino-2-methyl-5-(phosphooxymethyl)pyrimidine. Aminoimidazole ribotide + S-Adenosyl-L-methionine <=> 4-Amino-2-methyl-5-(phosphooxymethyl)pyrimidine + 5'-Deoxyadenosine + L-Methionine + Formate + CO (R03472, EC 4.1.99.17). Catalysed by phosphomethylpyrimidine synthase: thiC (LC508_21335).
7. 4-Amino-2-methyl-5-(phosphooxymethyl)pyrimidine => 4-Amino-5-hydroxymethyl-2-methylpyrimidine diphosphate. ATP + 4-Amino-2-methyl-5-(phosphooxymethyl)pyrimidine <=> ADP + 4-Amino-5-hydroxymethyl-2-methylpyrimidine diphosphate (R04509, EC 2.7.4.7). Catalysed by hydroxymethylpyrimidine/phosphomethylpyrimidine kinase: thiD (LC508_06555).
8. 4-Amino-5-hydroxymethyl-2-methylpyrimidine diphosphate + 2-(2-Carboxy-4-methylthiazol-5-yl)ethyl phosphate => Thiamin monophosphate. 4-Amino-5-hydroxymethyl-2-methylpyrimidine diphosphate + 2-(2-Carboxy-4-methylthiazol-5-yl)ethyl phosphate <=> Thiamin monophosphate + Diphosphate + CO2 (R10712, EC 2.5.1.3). Catalysed by thiamine-phosphate pyrophosphorylase: thiE (LC508_06565), LC508_21310.
9. Thiamin monophosphate => Thiamin diphosphate. Reaction R00617. No gene is listed for this step.

## Reaction sequence 6 (genes listed for only part of it)
1. L-Glutamate => L-Glutamyl-tRNA(Glu). tRNA(Glu) + L-Glutamate + ATP <=> L-Glutamyl-tRNA(Glu) + Diphosphate + AMP (R05578, EC 6.1.1.17). Catalysed by glutamyl-tRNA synthetase: gltX (LC508_00695).
2. L-Glutamyl-tRNA(Glu) => (S)-4-Amino-5-oxopentanoate. L-Glutamyl-tRNA(Glu) + NADPH + H+ <=> (S)-4-Amino-5-oxopentanoate + tRNA(Glu) + NADP+ (R04109, EC 1.2.1.70). Catalysed by glutamyl-tRNA reductase: hemA (LC508_02950).
3. (S)-4-Amino-5-oxopentanoate => 5-Aminolevulinate. 5-Aminolevulinate <=> (S)-4-Amino-5-oxopentanoate (R02272, EC 5.4.3.8). Catalysed by glutamate-1-semialdehyde 2,1-aminomutase: hemL (LC508_02975).
4. 5-Aminolevulinate => Porphobilinogen. 2 5-Aminolevulinate <=> Porphobilinogen + 2 H2O (R00036, EC 4.2.1.24). Catalysed by porphobilinogen synthase: hemB (LC508_02970).
5. Porphobilinogen => Hydroxymethylbilane. Reaction R00084. No gene is listed for this step.
6. Hydroxymethylbilane => Uroporphyrinogen III. Hydroxymethylbilane <=> Uroporphyrinogen III + H2O (R03165, EC 4.2.1.75). Catalysed by uroporphyrinogen III methyltransferase / synthase: cobA.
7. Uroporphyrinogen III => Coproporphyrinogen III. Uroporphyrinogen III <=> Coproporphyrinogen III + 4 CO2 (R03197, EC 4.1.1.37). Catalysed by uroporphyrinogen decarboxylase: LC508_11250.
8. Coproporphyrinogen III => Protoporphyrinogen IX. Reaction R03220 or R06895. No gene is listed for this step.
9. Protoporphyrinogen IX => Protoporphyrin. Protoporphyrinogen IX + 3 Quinone <=> Protoporphyrin + 3 Hydroquinone (R09489, EC 1.3.5.3). Catalysed by menaquinone-dependent protoporphyrinogen oxidase: LC508_04800.
10. Protoporphyrin => Heme. Reaction R00310. No gene is listed for this step.

## Reaction sequence 7 (genes listed for only part of it)
1. Uroporphyrinogen III => Precorrin 2. Reaction R03194 (cobA), as in step 1 of reaction sequence 4.
2. Precorrin 2 => Precorrin 3A. S-Adenosyl-L-methionine + Precorrin 2 <=> S-Adenosyl-L-homocysteine + Precorrin 3A + H+ (R03948, EC 2.1.1.130). Catalysed by precorrin-2/cobalt-factor-2 C20-methyltransferase: cobI.
3. Precorrin 3A => Precorrin 3B. Reaction R05217. No gene is listed for this step.
4. Precorrin 3B => Precorrin 4. S-Adenosyl-L-methionine + Precorrin 3B <=> S-Adenosyl-L-homocysteine + Precorrin 4 (R05180, EC 2.1.1.131). Catalysed by precorrin-3B C17-methyltransferase / cobalt-factor III methyltransferase: cobJ.
5. Precorrin 4 => Precorrin 5. S-Adenosyl-L-methionine + Precorrin 4 <=> S-Adenosyl-L-homocysteine + Precorrin 5 (R05181, EC 2.1.1.133). Catalysed by precorrin-4/cobalt-precorrin-4 C11-methyltransferase: cobM.
6. Precorrin 5 => Precorrin 6X. Reaction R05219. No gene is listed for this step.
7. Precorrin 6X => Precorrin 6Y. Reaction R05150. No gene is listed for this step.
8. Precorrin 6Y => Precorrin 8X. 2 S-Adenosyl-L-methionine + Precorrin 6Y <=> 2 S-Adenosyl-L-homocysteine + Precorrin 8X + CO2 (R05149, EC 2.1.1.132). Catalysed by precorrin-6B C5,15-methyltransferase / cobalt-precorrin-6B C5,C15-methyltransferase: cobK.
9. Precorrin 8X <=> Hydrogenobyrinate (R05177, EC 5.4.99.61). Catalysed by precorrin-8X/cobalt-precorrin-8 methylmutase: LC508_02915.
10. Hydrogenobyrinate => Hydrogenobyrinate a,c diamide. Hydrogenobyrinate + 2 L-Glutamine + 2 ATP + 2 H2O <=> Hydrogenobyrinate a,c diamide + 2 Orthophosphate + 2 L-Glutamate + 2 ADP (R05224, EC 6.3.5.9). Catalysed by cobyrinic acid a,c-diamide synthase: LC508_02870.
11. Hydrogenobyrinate a,c diamide => Cob(II)yrinate a,c diamide. Reaction R05227. No gene is listed for this step.

## Reaction sequence 8 (genes listed for only part of it)
1. Malonyl-[acyl-carrier protein] => Malonyl-[acp] methyl ester. Reaction R09543. No gene is listed for this step.
2. Malonyl-[acp] methyl ester => 3-Ketoglutaryl-[acp] methyl ester. Malonyl-[acp] methyl ester + Malonyl-[acyl-carrier protein] <=> 3-Ketoglutaryl-[acp] methyl ester + CO2 + Acyl-carrier protein (R10115, EC 2.3.1.179). Catalysed by 3-oxoacyl-[acyl-carrier-protein] synthase II: fabF (LC508_00625).
3. 3-Ketoglutaryl-[acp] methyl ester => 3-Hydroxyglutaryl-[acp] methyl ester. 3-Ketoglutaryl-[acp] methyl ester + NADPH + H+ <=> 3-Hydroxyglutaryl-[acp] methyl ester + NADP+ (R10116, EC 1.1.1.100). Catalysed by 3-oxoacyl-[acyl-carrier protein] reductase: fabG (LC508_00620).
4. 3-Hydroxyglutaryl-[acp] methyl ester => Enoylglutaryl-[acp] methyl ester. 3-Hydroxyglutaryl-[acp] methyl ester <=> Enoylglutaryl-[acp] methyl ester + H2O (R10117, EC 4.2.1.59). Catalysed by 3-hydroxyacyl-[acyl-carrier-protein] dehydratase: fabZ (LC508_00635).
5. Enoylglutaryl-[acp] methyl ester => Glutaryl-[acp] methyl ester. Reaction R10118. No gene is listed for this step.
6. Glutaryl-[acp] methyl ester => 3-Ketopimeloyl-[acp] methyl ester. Glutaryl-[acp] methyl ester + Malonyl-[acyl-carrier protein] <=> 3-Ketopimeloyl-[acp] methyl ester + CO2 + Acyl-carrier protein (R10119, EC 2.3.1.179). Catalysed by 3-oxoacyl-[acyl-carrier-protein] synthase II: fabF.
7. 3-Ketopimeloyl-[acp] methyl ester => 3-Hydroxypimeloyl-[acp] methyl ester. 3-Ketopimeloyl-[acp] methyl ester + NADPH + H+ <=> 3-Hydroxypimeloyl-[acp] methyl ester + NADP+ (R10120, EC 1.1.1.100). Catalysed by 3-oxoacyl-[acyl-carrier protein] reductase: fabG.
8. 3-Hydroxypimeloyl-[acp] methyl ester => Enoylpimeloyl-[acp] methyl ester. 3-Hydroxypimeloyl-[acp] methyl ester <=> Enoylpimeloyl-[acp] methyl ester + H2O (R10121, EC 4.2.1.59). Catalysed by 3-hydroxyacyl-[acyl-carrier-protein] dehydratase: fabZ.
9. Enoylpimeloyl-[acp] methyl ester => Pimeloyl-[acyl-carrier protein] methyl ester. Reaction R10122. No gene is listed for this step.
10. Pimeloyl-[acyl-carrier protein] methyl ester => Pimeloyl-[acyl-carrier protein]. Reaction R09725. No gene is listed for this step.

## Reaction sequence 9 (genes listed for only part of it)
1. GTP => (8S)-3',8-Cyclo-7,8-dihydroguanosine 5'-triphosphate. GTP + S-Adenosyl-L-methionine + Reduced acceptor <=> (8S)-3',8-Cyclo-7,8-dihydroguanosine 5'-triphosphate + 5'-Deoxyadenosine + L-Methionine + Acceptor (R09394, EC 4.1.99.22). Catalysed by GTP 3',8-cyclase: moaA (LC508_11030).
2. (8S)-3',8-Cyclo-7,8-dihydroguanosine 5'-triphosphate => Precursor Z. (8S)-3',8-Cyclo-7,8-dihydroguanosine 5'-triphosphate + H2O <=> Precursor Z + Diphosphate (R11372, EC 4.6.1.17). Catalysed by cyclic pyranopterin monophosphate synthase: moaC (LC508_27090).
3. Precursor Z => Molybdopterin. Reaction R09395. No gene is listed for this step.
4. Molybdopterin => Adenylated molybdopterin. ATP + Molybdopterin <=> Diphosphate + Adenylated molybdopterin (R09726, EC 2.7.7.75). Catalysed by molybdopterin adenylyltransferase: LC508_27095.
5. Adenylated molybdopterin => Molybdoenzyme molybdenum cofactor. Adenylated molybdopterin + Molybdate <=> Molybdoenzyme molybdenum cofactor + AMP + H2O (R09735, EC 2.10.1.1). Catalysed by molybdopterin molybdotransferase: LC508_01550.

## Reaction sequence 10 (genes listed for only part of it)
1. IMP => N6-(1,2-Dicarboxyethyl)-AMP. GTP + IMP + L-Aspartate <=> GDP + Orthophosphate + N6-(1,2-Dicarboxyethyl)-AMP (R01135, EC 6.3.4.4). Catalysed by adenylosuccinate synthase: LC508_13210.
2. N6-(1,2-Dicarboxyethyl)-AMP => AMP. N6-(1,2-Dicarboxyethyl)-AMP <=> Fumarate + AMP (R01083, EC 4.3.2.2). Catalysed by adenylosuccinate lyase: purB (LC508_13235).
3. AMP => ADP. ATP + AMP <=> 2 ADP (R00127, EC 2.7.4.3). Catalysed by adenylate kinase: LC508_14070.
4. ADP => ATP. Reaction R00331. No gene is listed for this step.

## Reaction sequence 11 (genes listed for only part of it)
1. UMP <=> UDP. ATP + UMP <=> ADP + UDP (R00158, EC 2.7.4.22). Catalysed by uridylate kinase: pyrH (LC508_01700).
2. UDP <=> UTP. Reaction R00156. No gene is listed for this step.
3. UTP => CTP. ATP + UTP + Ammonia <=> ADP + Orthophosphate + CTP (R00571, EC 6.3.4.2). Catalysed by CTP synthase: LC508_20225. Alternatively: ATP + UTP + L-Glutamine + H2O <=> ADP + Orthophosphate + CTP + L-Glutamate (R00573, EC 6.3.4.2). Catalysed by CTP synthase: LC508_20225.
4. CTP <=> CDP. Reaction R00570. No gene is listed for this step.

## Reaction sequence 12 (genes listed for only part of it)
1. Tetrahydrofolate => 5,10-Methylenetetrahydrofolate. 5,10-Methylenetetrahydrofolate + Glycine + H2O <=> Tetrahydrofolate + L-Serine (R00945, EC 2.1.2.1). Catalysed by glycine hydroxymethyltransferase: LC508_15010.
2. 5,10-Methylenetetrahydrofolate <=> 5,10-Methenyltetrahydrofolate. 5,10-Methylenetetrahydrofolate + NADP+ <=> 5,10-Methenyltetrahydrofolate + NADPH (R01220, EC 1.5.1.5). Catalysed by methylenetetrahydrofolate dehydrogenase (NADP+) / methenyltetrahydrofolate cyclohydrolase: LC508_02805.
3. 5,10-Methenyltetrahydrofolate <=> 10-Formyltetrahydrofolate. 5,10-Methenyltetrahydrofolate + H2O <=> 10-Formyltetrahydrofolate + H+ (R01655, EC 3.5.4.9). Catalysed by methylenetetrahydrofolate dehydrogenase (NADP+) / methenyltetrahydrofolate cyclohydrolase: LC508_02805; methenyltetrahydrofolate cyclohydrolase: LC508_02800, LC508_07940.
4. 10-Formyltetrahydrofolate => Tetrahydrofolate. Reaction R00943. No gene is listed for this step.

## Reaction sequence 13 (genes listed for only part of it)
1. Pantothenate => D-4'-Phosphopantothenate. ATP + Pantothenate <=> ADP + D-4'-Phosphopantothenate (R03018, EC 2.7.1.33). Catalysed by type III pantothenate kinase: LC508_18940.
2. D-4'-Phosphopantothenate => (R)-4'-Phosphopantothenoyl-L-cysteine. Reaction R04230 or R04231. No gene is listed for this step.
3. (R)-4'-Phosphopantothenoyl-L-cysteine => Pantetheine 4'-phosphate. Reaction R03269. No gene is listed for this step.
4. Pantetheine 4'-phosphate => Dephospho-CoA. ATP + Pantetheine 4'-phosphate <=> Diphosphate + Dephospho-CoA (R03035, EC 2.7.7.3). Catalysed by pantetheine-phosphate adenylyltransferase: coaD (LC508_03610).
5. Dephospho-CoA => CoA. ATP + Dephospho-CoA <=> ADP + CoA (R00130, EC 2.7.1.24). Catalysed by dephospho-CoA kinase: coaE (LC508_02225).

## Further reactions
  Riboflavin => FMN. ATP + Riboflavin <=> ADP + FMN (R00549, EC 2.7.1.26). Catalysed by riboflavin kinase / FMN adenylyltransferase: LC508_09305.
  FMN => FAD. ATP + FMN <=> Diphosphate + FAD (R00161, EC 2.7.7.2). Catalysed by riboflavin kinase / FMN adenylyltransferase: LC508_09305.
  4-Hydroxy-3-polyprenylbenzoate => 2-Polyprenylphenol. 2-Polyprenylphenol + CO2 <=> 4-Hydroxy-3-polyprenylbenzoate (R04985, EC 4.1.1.98). Catalysed by flavin prenyltransferase: LC508_26090.
  L-Formylkynurenine => L-Kynurenine. L-Formylkynurenine + H2O <=> Formate + L-Kynurenine (R01959, EC 3.5.1.9). Catalysed by arylformamidase: LC508_01670.
  7,8-Dihydroneopterin => 6-(Hydroxymethyl)-7,8-dihydropterin. 7,8-Dihydroneopterin <=> Glycolaldehyde + 6-(Hydroxymethyl)-7,8-dihydropterin (R03504, EC 4.1.2.25). Catalysed by dihydroneopterin aldolase / 2-amino-4-hydroxy-6-hydroxymethyldihydropteridine diphosphokinase: folK (LC508_13265).
  6-(Hydroxymethyl)-7,8-dihydropterin => Dihydropteroate. 6-(Hydroxymethyl)-7,8-dihydropterin + 4-Aminobenzoate <=> Dihydropteroate + H2O (R03066, EC 2.5.1.15). Catalysed by dihydropteroate synthase: folP (LC508_13270).
  6-Hydroxymethyl-7,8-dihydropterin diphosphate => Dihydropteroate. 6-Hydroxymethyl-7,8-dihydropterin diphosphate + 4-Aminobenzoate <=> Diphosphate + Dihydropteroate (R03067, EC 2.5.1.15). Catalysed by dihydropteroate synthase: folP.
  Dihydropteroate => Dihydrofolate. ATP + Dihydropteroate + L-Glutamate <=> ADP + Orthophosphate + Dihydrofolate (R02237, EC 6.3.2.12, 6.3.2.17). Catalysed by dihydrofolate synthase / folylpolyglutamate synthase: LC508_13285, LC508_14505.
  Dihydrofolate <=> Tetrahydrofolate. Tetrahydrofolate + NAD+ <=> Dihydrofolate + NADH + H+ (R00936, EC 1.5.1.3). Catalysed by dihydrofolate reductase: LC508_13320.
  Dihydrofolate <=> Tetrahydrofolate. Tetrahydrofolate + NADP+ <=> Dihydrofolate + NADPH + H+ (R00939, EC 1.5.1.3). Catalysed by dihydrofolate reductase: LC508_13320.
  UDP-glucose => UDP-glucuronate. UDP-glucose + H2O + 2 NAD+ <=> UDP-glucuronate + 2 NADH + 2 H+ (R00286, EC 1.1.1.22). Catalysed by UDPglucose 6-dehydrogenase: LC508_15855.
  D-Glucuronate => L-Gulonate. L-Gulonate + NADP+ <=> D-Glucuronate + NADPH + H+ (R01481, EC 1.1.1.2). Catalysed by alcohol dehydrogenase (NADP+): LC508_15215.
  2-Oxo-3-hydroxy-4-phosphobutanoate <=> O-Phospho-4-hydroxy-L-threonine. O-Phospho-4-hydroxy-L-threonine + 2-Oxoglutarate <=> 2-Oxo-3-hydroxy-4-phosphobutanoate + L-Glutamate (R05085, EC 2.6.1.52). Catalysed by phosphoserine aminotransferase: serC (LC508_01255).
  Thiamine => Thiamin diphosphate. ATP + Thiamine <=> AMP + Thiamin diphosphate (R00619, EC 2.7.6.2). Catalysed by thiamine pyrophosphokinase: LC508_27015.
  Dethiobiotin => Biotin. Dethiobiotin + Sulfur donor + 2 S-Adenosyl-L-methionine + 2 e- + 2 H+ <=> Biotin + 2 L-Methionine + 2 5'-Deoxyadenosine (R01078, EC 2.8.1.6). Catalysed by biotin synthase: hydE (LC508_01275), bioB (LC508_24500).
  (2R)-3-Sulfolactate => 3-Sulfopyruvate. (2R)-3-Sulfolactate + NAD+ <=> 3-Sulfopyruvate + NADH + H+ (R07136, EC 1.1.1.337). Catalysed by L-2-hydroxycarboxylate dehydrogenase (NAD+): LC508_08005.
  L-Valine <=> 3-Methyl-2-oxobutanoic acid. L-Valine + 2-Oxoglutarate <=> 3-Methyl-2-oxobutanoic acid + L-Glutamate (R01214, EC 2.6.1.42). Catalysed by branched-chain amino acid aminotransferase: LC508_13315.
  3-Aminopropanal => beta-Alanine. 3-Aminopropanal + NAD+ + H2O <=> beta-Alanine + NADH + H+ (R00904, EC 1.2.1.3). Catalysed by aldehyde dehydrogenase (NAD+): LC508_07505.
  D-Ribose 5-phosphate + D-Glyceraldehyde 3-phosphate + L-Glutamine => Pyridoxal phosphate. D-Ribose 5-phosphate + D-Glyceraldehyde 3-phosphate + L-Glutamine <=> Pyridoxal phosphate + L-Glutamate + 3 H2O + Orthophosphate (R10089, EC 4.3.3.6). Catalysed by pyridoxal 5'-phosphate synthase pdxS subunit: pdxS (LC508_23190); pyridoxal 5'-phosphate synthase pdxT subunit: pdxT (LC508_23195).
  Chorismate => 4-Amino-4-deoxychorismate. Chorismate + L-Glutamine <=> 4-Amino-4-deoxychorismate + L-Glutamate (R01716, EC 2.6.1.85). Catalysed by para-aminobenzoate synthetase component II: LC508_01795; para-aminobenzoate synthetase component I: pabB (LC508_01790).
  4-Amino-4-deoxychorismate => 4-Aminobenzoate. 4-Amino-4-deoxychorismate <=> 4-Aminobenzoate + Pyruvate (R05553, EC 4.1.3.38). Catalysed by 4-amino-4-deoxychorismate lyase: LC508_01785.
  GTP => 7,8-Dihydroneopterin 3'-triphosphate. GTP + H2O <=> 7,8-Dihydroneopterin 3'-triphosphate + Formate (R00424, EC 3.5.4.16). Catalysed by GTP cyclohydrolase IA: folE (LC508_13280).
  4-Methyl-5-(2-phosphooxyethyl)thiazole + 4-Amino-5-hydroxymethyl-2-methylpyrimidine diphosphate => Thiamin monophosphate. 4-Amino-5-hydroxymethyl-2-methylpyrimidine diphosphate + 4-Methyl-5-(2-phosphooxyethyl)thiazole <=> Diphosphate + Thiamin monophosphate (R03223, EC 2.5.1.3). Catalysed by thiamine-phosphate pyrophosphorylase: thiE, LC508_21310.
  NAD+ => NADP+. ATP + NAD+ <=> ADP + NADP+ (R00104, EC 2.7.1.23). Catalysed by NAD+ kinase: LC508_00855.
  6-Hydroxymethyl-7,8-dihydropterin diphosphate => N-[(7,8-Dihydropterin-6-yl)methyl]-4-(beta-D-ribofuranosyl)aniline 5'-phosphate. 6-Hydroxymethyl-7,8-dihydropterin diphosphate + 4-(beta-D-Ribofuranosyl)aniline 5'-phosphate <=> N-[(7,8-Dihydropterin-6-yl)methyl]-4-(beta-D-ribofuranosyl)aniline 5'-phosphate + Diphosphate (R10339, EC 2.5.1.105). Catalysed by 7,8-dihydropterin-6-yl-methyl-4-(beta-D-ribofuranosyl)aminobenzene 5'-phosphate synthase: LC508_07875, LC508_11645.
  Dihydrofolate <=> Folate. Dihydrofolate + NAD+ <=> Folate + NADH + H+ (R02235, EC 1.5.1.3). Catalysed by dihydrofolate reductase: LC508_13320.
  Folate => Tetrahydrofolate. Tetrahydrofolate + 2 NAD+ <=> Folate + 2 NADH + 2 H+ (R00937, EC 1.5.1.3). Catalysed by dihydrofolate reductase: LC508_13320.
  Tetrahydrofolate <=> THF-L-glutamate. ATP + Tetrahydrofolate + L-Glutamate <=> ADP + Orthophosphate + THF-L-glutamate (R00942, EC 6.3.2.17). Catalysed by dihydrofolate synthase / folylpolyglutamate synthase: LC508_13285, LC508_14505.
  Folate => Tetrahydrofolate. Tetrahydrofolate + 2 NADP+ <=> Folate + 2 NADPH + 2 H+ (R00940, EC 1.5.1.3). Catalysed by dihydrofolate reductase: LC508_13320.
  Dihydrofolate <=> Folate. Dihydrofolate + NADP+ <=> Folate + NADPH + H+ (R02236, EC 1.5.1.3). Catalysed by dihydrofolate reductase: LC508_13320.
  4-Amino-5-hydroxymethyl-2-methylpyrimidine => 4-Amino-2-methyl-5-(phosphooxymethyl)pyrimidine. ATP + 4-Amino-5-hydroxymethyl-2-methylpyrimidine <=> ADP + 4-Amino-2-methyl-5-(phosphooxymethyl)pyrimidine (R03471, EC 2.7.1.49). Catalysed by hydroxymethylpyrimidine/phosphomethylpyrimidine kinase: thiD.
  5-(2-Hydroxyethyl)-4-methylthiazole => 4-Methyl-5-(2-phosphooxyethyl)thiazole. ATP + 5-(2-Hydroxyethyl)-4-methylthiazole <=> ADP + 4-Methyl-5-(2-phosphooxyethyl)thiazole (R04448, EC 2.7.1.50). Catalysed by hydroxyethylthiazole kinase: thiM (LC508_06570).
  L-Methionine => S-Adenosyl-L-methionine. Orthophosphate + Diphosphate + S-Adenosyl-L-methionine <=> ATP + L-Methionine + H2O (R00177, EC 2.5.1.6). Catalysed by S-adenosylmethionine synthetase: metK (LC508_20745).
  Nicotinate => Nicotinate D-ribonucleotide. Nicotinate D-ribonucleotide + Diphosphate + ADP + Orthophosphate <=> Nicotinate + 5-Phospho-alpha-D-ribose 1-diphosphate + ATP + H2O + H+ (R01724, EC 6.3.4.21). Catalysed by nicotinate phosphoribosyltransferase: LC508_19105.
  Cob(I)alamin => Cobamide coenzyme. ATP + Cob(I)alamin <=> Triphosphate + Cobamide coenzyme (R01492, EC 2.5.1.154, 2.5.1.17). Catalysed by ethanolamine utilization cobalamin adenosyltransferase: LC508_03780; cob(I)alamin adenosyltransferase: LC508_23215.
  L-Cysteine => [Enzyme]-S-sulfanylcysteine. [Enzyme]-cysteine + L-Cysteine <=> [Enzyme]-S-sulfanylcysteine + L-Alanine (R07460, EC 2.8.1.7). Catalysed by cysteine desulfurase: nifS (LC508_00975), LC508_13595.
  7,8-Dihydrobiopterin => Tetrahydrobiopterin. Tetrahydrobiopterin + NADP+ <=> 7,8-Dihydrobiopterin + NADPH + H+ (R11765, EC 1.5.1.3). Catalysed by dihydrofolate reductase: LC508_13320.
  THF-polyglutamate <=> THF-polyglutamate. ATP + THF-polyglutamate(n) + L-Glutamate <=> ADP + Orthophosphate + THF-polyglutamate(n+1) (R04241, EC 6.3.2.17). Catalysed by dihydrofolate synthase / folylpolyglutamate synthase: LC508_13285, LC508_14505.

The pathway described above: Biosynthesis of cofactors - Blautia parvula
KEGG pathway blar01240
Class: Pathway map

## Modules complete in this genome
  De novo pyrimidine biosynthesis, glutamine (+ PRPP) => UMP (M00051)
  NAD biosynthesis, aspartate => quinolinate => NAD (M00115)
  Cobalamin biosynthesis, cobyrinate a,c-diamide => cobalamin (M00122)
  Pyridoxal phosphate biosynthesis, R5P + glyceraldehyde-3P + glutamine => pyridoxal-P (M00916)
